Cardiolipin Biosynthesis CL(18:0/18:0/22:5(7Z,10Z,13Z,16Z,19Z)/18:2(9Z,12Z)) (SMP0078282, PW079298)

Organism: Bos taurus
Category: Metabolic

Summary:
Cardiolipin (CL) is an important component of the inner mitochondrial membrane where it constitutes about 20% of the total lipid composition. It is essential for the optimal function of numerous enzymes that are involved in mitochondrial energy metabolism. (Wikipedia) Cardiolipin biosynthesis occurs mainly in the mitochondria, but there also exists an alternative synthesis route for CDP-diacylglycerol that takes place in the endoplasmic reticulum. This second route may supplement this pathway. All membrane-localized enzymes are coloured dark green in the image. First, dihydroxyacetone phosphate (or glycerone phosphate) from glycolysis is used by the cytosolic enzyme glycerol-3-phosphate dehydrogenase [NAD(+)] to synthesize sn-glycerol 3-phosphate. Second, the mitochondrial outer membrane enzyme glycerol-3-phosphate acyltransferase esterifies an acyl-group to the sn-1 position of sn-glycerol 3-phosphate to form 1-acyl-sn-glycerol 3-phosphate (lysophosphatidic acid or LPA). Third, the enzyme 1-acyl-sn-glycerol-3-phosphate acyltransferase converts LPA into phosphatidic acid (PA or 1,2-diacyl-sn-glycerol 3-phosphate) by esterifying an acyl-group to the sn-2 position of the glycerol backbone. PA is then transferred to the inner mitochondrial membrane to continue cardiolipin synthesis. Fourth, magnesium-dependent phosphatidate cytidylyltransferase catalyzes the conversion of PA into CDP-diacylglycerol. Fifth, CDP-diacylglycerol--glycerol-3-phosphate 3-phosphatidyltransferase synthesizes phosphatidylglycerophosphate (PGP). Sixth, phosphatidylglycerophosphatase and protein-tyrosine phosphatase dephosphorylates PGP to form phosphatidylglycerol (PG). Last, cardiolipin synthase catalyzes the synthesis of cardiolipin by transferring a phosphatidyl group from a second CDP-diacylglycerol to PG. It requires a divalent metal cation cofactor.

Reactions and transport:
1. NADH + Dihydroxyacetone phosphate + Hydrogen Ion => NAD + Glycerol 3-phosphate; enzyme: Glycerol-3-phosphate dehydrogenase [NAD(+)], cytoplasmic (GPD1)
2. Stearoyl-CoA + Glycerol 3-phosphate => Coenzyme A + LPA(18:0/0:0); enzyme: Dihydroxyacetone phosphate acyltransferase (GNPAT)
3. Stearoyl-CoA + LPA(18:0/0:0) => Coenzyme A + PA(18:0/18:0); enzyme: 1-acyl-sn-glycerol-3-phosphate acyltransferase delta (AGPAT4)
4. Transport: PA(18:0/18:0) [Mitochondrial Outer Membrane] => PA(18:0/18:0) [Mitochondrial Inner Membrane]
5. Cytidine triphosphate + PA(18:0/18:0) => Pyrophosphate + CDP-DG(18:0/18:0); enzyme: Phosphatidate cytidylyltransferase 2 (CDS2); EC 2.7.7.41
6. CDP-DG(18:0/18:0) + Glycerol 3-phosphate => Cytidine monophosphate + PGP(18:0/18:0); enzyme: CDP-diacylglycerol--glycerol-3-phosphate 3-phosphatidyltransferase, mitochondrial (PGS1); EC 2.7.8.5
7. Water + PGP(18:0/18:0) => PG(18:0/18:0) + Phosphate; enzyme: Protein tyrosine phosphatase, mitochondrial 1 (PTPMT1)
8. PG(18:0/18:0) + CDP-DG(22:5(7Z,10Z,13Z,16Z,19Z)/18:2(9Z,12Z)) => Cytidine monophosphate + CL(18:0/18:0/22:5(7Z,10Z,13Z,16Z,19Z)/18:2(9Z,12Z)); enzyme: CRLS1 protein (CRLS1)

Linked pathways:
Glycolysis via Dihydroxyacetone phosphate

Proteins:
Glycerol-3-phosphate dehydrogenase [NAD(+)], cytoplasmic (GPD1, Q5EA88); Phosphatidate cytidylyltransferase 2 (CDS2, A0JNC1); Dihydroxyacetone phosphate acyltransferase (GNPAT, A4IF87); CDP-diacylglycerol--glycerol-3-phosphate 3-phosphatidyltransferase, mitochondrial (PGS1, Q2KJ28); CRLS1 protein (CRLS1, A5PJS7); Protein tyrosine phosphatase, mitochondrial 1 (PTPMT1, Q2NKZ7); 1-acyl-sn-glycerol-3-phosphate acyltransferase delta (AGPAT4, Q5E9R2)

Metabolites:
CDP-DG(18:0/18:0); CDP-DG(22:5(7Z,10Z,13Z,16Z,19Z)/18:2(9Z,12Z)); CL(18:0/18:0/22:5(7Z,10Z,13Z,16Z,19Z)/18:2(9Z,12Z)); Coenzyme A; Cytidine monophosphate; Cytidine triphosphate; Dihydroxyacetone phosphate; Glycerol 3-phosphate; Hydrogen Ion; LPA(18:0/0:0); NAD; NADH; PA(18:0/18:0); PG(18:0/18:0); PGP(18:0/18:0); Phosphate; Pyrophosphate; Stearoyl-CoA; Water